One subsystem of Path2Models BMID000000141671, a genome-scale metabolic model of Streptococcus dysgalactiae subsp. equisimilis (strain GGS_124): 2 reactions and 2 genes.
The model assigns no subsystems; reactions are grouped by the KEGG pathway of their KEGG reaction, so a group may be only a fragment of its pathway. Arrows are two-way because the pipeline did not curate directions.

1. acetaldehyde:NAD+ oxidoreductase (CoA-acetylating), EC 1.2.1.10
   H(+) + NADH(2-) + acetyl-CoA(4-) <=> CoA + acetaldehyde + NAD(+)  (intracellular)
   Genes: SDEG_0061

2. 2-Hydroxy-5-methyl-cis,cis-muconate 2-Oxo-5-methyl-cis-muconate isomerase, EC 5.3.2.-
   2-Hydroxy-5-methyl-cis,cis-muconate <=> 5-methyl-2-oxo-3-hexene-1,6-dioate  (intracellular)
   Genes: SDEG_0898

Genes: SDEG_0061, SDEG_0898

Subsystem: Xylene degradation